filtered-Reactions.tbl (DriesClose/Validation-PaRMMoSaHN): indole-3-acetate biosynthesis IV (bacteria)
Organism: an organism or community that the file does not name
7 reactions and 1 gene.

reaction | equation | compartment | EC | gene rule | PMID
rxn00231_c0: Acetamide amidohydrolase | H2O + Acetamide => NH3 + Acetate | cytosol | 3.5.1.4 | MAHDIM_01415 | -
rxn01843_c0: 2-phenylacetamide amidohydrolase | H2O + H+ + 2-Phenylacetamide => NH3 + PACT | cytosol | 3.5.1.4 | MAHDIM_01415 | -
rxn02222_c0: Indole-3-acetamide amidohydrolase | H2O + Indole-3-acetamide => NH3 + Indoleacetate | cytosol | 3.5.1.4 | MAHDIM_01415 | -
rxn02275_c0: 4-Guanidinobutanamide amidohydrolase | H2O + 4-Guanidinobutanamide => NH3 + 4-Guanidinobutanoate | cytosol | 3.5.1.4 | MAHDIM_01415 | -
rxn03839_c0: AMID5 | H2O + Acrylamide => NH3 + Acrylate | cytosol | 3.5.1.4 | MAHDIM_01415 | -
rxn03869_c0: Acylamide aminohydrolase | H2O + Benzamide => NH3 + Benzoate | cytosol | 3.5.1.4 | MAHDIM_01415 | -
rxn06522_c0: Monocarboxylic acid amide amidohydrolase | H2O + Monocarboxylic acid amide => NH3 + Carboxylic acid | cytosol | 3.5.1.4 | MAHDIM_01415 | -